Pathway: Monobactam biosynthesis - Lysobacter sp. FW306-1B-D06B
KEGG pathway lyf00261
Organism: Lysobacter sp. FW306-1B-D06B (Prokaryotes > Bacteria > other Gammaproteobacteria > Lysobacter)
The steps and any description are KEGG's general ones. This genome's genes are matched to them by orthology.
Only part of this genome's gene assignments is listed here.
Class: Metabolism > Biosynthesis of other secondary metabolites

Monobactams are beta-lactam antibiotics containing a monocyclic beta-lactam nucleus, which is structurally different from penicillin and cephalosporin core structures with another fused ring. This diagram shows biosynthesis of nocardicin A, a naturally occurring monobactam, via the pentapeptide formed by condensation of L-4-hydroxyphenylglycine (L-pHPG), L-arginine and L-serine. Other naturally occurring monobactams are also shown but the biosynthetic pathway is not yet fully characterized. Sulfazecin and other 3-aminomonobactamic acid derivatives are derived from serine or threonine, and tabtoxinine-beta-lactam is a phytotoxin. Aztreonam, a synthetic monobactam originally isolated as SQ 26,180 from Chromobacterium violaceum, is the first clinically used monobactam.

Reactions:
  L-Aspartate => 4-Phospho-L-aspartate. ATP + L-Aspartate <=> ADP + 4-Phospho-L-aspartate (R00480, EC 2.7.2.4). Catalysed by bifunctional aspartokinase / homoserine dehydrogenase 1: thrA (AAFF32_00155).
  Sulfate => Adenylyl sulfate. ATP + Sulfate <=> Diphosphate + Adenylyl sulfate (R00529, EC 2.7.7.4). Catalysed by sulfate adenylyltransferase subunit 2: cysD (AAFF32_17965).
  (2S,4S)-4-Hydroxy-2,3,4,5-tetrahydrodipicolinate => 2,3,4,5-Tetrahydrodipicolinate. 2,3,4,5-Tetrahydrodipicolinate + NAD+ + H2O <=> (2S,4S)-4-Hydroxy-2,3,4,5-tetrahydrodipicolinate + NADH + H+ (R04198, EC 1.17.1.8). Catalysed by 4-hydroxy-tetrahydrodipicolinate reductase: dapB (AAFF32_14005).
  (2S,4S)-4-Hydroxy-2,3,4,5-tetrahydrodipicolinate => 2,3,4,5-Tetrahydrodipicolinate. 2,3,4,5-Tetrahydrodipicolinate + NADP+ + H2O <=> (2S,4S)-4-Hydroxy-2,3,4,5-tetrahydrodipicolinate + NADPH + H+ (R04199, EC 1.17.1.8). Catalysed by 4-hydroxy-tetrahydrodipicolinate reductase: dapB.
